One subsystem of Path2Models BMID000000141111, a genome-scale metabolic model of Zunongwangia profunda (strain DSM 18752 / CCTCC AB 206139 / SM-A87): 13 reactions and 15 genes.
The model assigns no subsystems; reactions are grouped by the KEGG pathway of their KEGG reaction, so a group may be only a fragment of its pathway. Arrows are two-way because the pipeline did not curate directions.

reaction | equation | compartment | EC | gene rule | PMID
ATP:alpha-D-glucose 6-phosphotransferase | H(+) + alpha-D-glucose 6-phosphate(2-) + ADP <=> ATP + alpha-D-glucose | intracellular | 2.7.1.1, 2.7.1.2 | ZPR_RS11850 [ZPR_2494] or ZPR_RS19980 [ZPR_4225] or ZPR_RS20715 [ZPR_4378] | -
Lactose galactohydrolase | H2O + lactose <=> D-galactopyranose + alpha-D-glucose | intracellular | 3.2.1.108, 3.2.1.23 | ZPR_RS04815 [ZPR_1008] or ZPR_RS06630 [ZPR_1388] or ZPR_RS11830 [ZPR_2491] | -
alpha-D-Glucose 6-phosphate phosphohydrolase | H2O + alpha-D-glucose 6-phosphate(2-) <=> phosphate + alpha-D-glucose | intracellular | 3.1.3.9 | ZPR_RS11850 [ZPR_2494] or ZPR_RS19980 [ZPR_4225] or ZPR_RS20715 [ZPR_4378] | -
ATP:D-galactose 1-phosphotransferase | H(+) + alpha-D-galactose 1-phosphate(2-) + ADP <=> ATP + D-galactopyranose | intracellular | 2.7.1.6 | galK [ZPR_2833] | -
Galactan galactohydrolase | H2O + galactan <=> galactan + D-galactopyranose | intracellular | 3.2.1.23 | ZPR_RS04815 [ZPR_1008] or ZPR_RS06630 [ZPR_1388] or ZPR_RS11830 [ZPR_2491] or ZPR_RS19705 [ZPR_4170] | -
ATP:D-tagatose-6-phosphate 1-phosphotransferase | H(+) + D-tagatose 1,6-bisphosphate + ADP <=> ATP + D-tagatofuranose 6-phosphate(2-) | intracellular | 2.7.1.11, 2.7.1.144, 2.7.1.145, 2.7.1.56 | pfkA [ZPR_2751] or ZPR_RS16120 [ZPR_3404] | -
CTP:D-Tagatose 6-phosphate 1-phosphotransferase | 2 H(+) + D-tagatose 1,6-bisphosphate + CDP <=> CTP(3-) + D-tagatofuranose 6-phosphate(2-) | intracellular | 2.7.1.11 | pfkA [ZPR_2751] or ZPR_RS16120 [ZPR_3404] | -
UTP:D-Tagatose 6-phosphate 1-phosphotransferase | 2 H(+) + D-tagatose 1,6-bisphosphate + UDP <=> UTP (3-) + D-tagatofuranose 6-phosphate(2-) | intracellular | 2.7.1.11 | pfkA [ZPR_2751] or ZPR_RS16120 [ZPR_3404] | -
ITP:D-Tagatose 6-phosphate 1-phosphotransferase | 2 H(+) + D-tagatose 1,6-bisphosphate + IDP <=> ITP(3-) + D-tagatofuranose 6-phosphate(2-) | intracellular | 2.7.1.11 | pfkA [ZPR_2751] or ZPR_RS16120 [ZPR_3404] | -
UTP:alpha-D-galactose-1-phosphate uridylyltransferase | H(+) + diphosphate(3-) + UDP-alpha-D-galactose <=> H(+) + UTP (3-) + alpha-D-galactose 1-phosphate(2-) | intracellular | 2.7.7.10 | ZPR_RS13455 [ZPR_2834] | -
UDP-glucose:alpha-D-galactose-1-phosphate uridylyltransferase | alpha-D-galactose 1-phosphate(2-) + UDP-D-glucose(2-) <=> alpha-D-glucose 1-phosphate(2-) + UDP-alpha-D-galactose | intracellular | 2.7.7.12 | ZPR_RS13455 [ZPR_2834] | -
UDP-glucose 4-epimerase | UDP-D-glucose(2-) <=> UDP-alpha-D-galactose | intracellular | 5.1.3.2 | galE [ZPR_2610] | -
sucrose glucohydrolase | sucrose + H2O <=> beta-D-fructofuranose + D-glucopyranose | intracellular | 3.2.1.10, 3.2.1.20, 3.2.1.26, 3.2.1.48 | ZPR_RS03670 [ZPR_0763] or ZPR_RS11840 [ZPR_2493] or ZPR_RS13635 [ZPR_2875] | -

Genes: ZPR_RS11850, ZPR_RS19980, ZPR_RS20715, pfkA, ZPR_RS16120, ZPR_RS03670, ZPR_RS11840, ZPR_RS13635, ZPR_RS04815, ZPR_RS06630, ZPR_RS11830, galE, ZPR_RS13455, galK, ZPR_RS19705

Subsystem: Galactose metabolism